Starch and sucrose metabolism in Streptococcus mutans SF12
Subsystem of AGORA2 Streptococcus mutans SF12, a genome-scale metabolic model of Streptococcus mutans SF12, version 2.01. It holds 19 reactions and 12 genes.

1. Amylomaltase (maltotriose), EC 2.4.1.25
   Maltose + maltotriose → D-glucose + Maltotetraose  (cytosol)
   Genes: SMU105_RS03550

2. beta-glucosidase (methyl-alpha-D-glucoside), EC 3.2.1.21
   Water + alpha-Methyl-D-glucoside ⇌ D-glucose + methanol  (cytosol)
   Genes: SMU105_RS05185

3. beta-glucosidase, EC 3.2.1.21
   Water + beta-Methylglucoside ⇌ D-glucose + methanol  (cytosol)
   Genes: SMU105_RS05185

4. Sucrose:sucrose 1F-beta-D-fructosyltransferase
   2 Sucrose ⇌ 1F-beta-D-Fructosylsucrose + D-glucose  (cytosol)
   Genes: WP_002267796.1 or SMU105_RS07210

5. Amylomaltase (maltotetraose), EC 2.4.1.25
   Maltose + Maltotetraose → D-glucose + maltopentaose  (cytosol)
   Genes: SMU105_RS03550

6. Amylomaltase (maltopentaose), EC 2.4.1.25
   Maltose + maltopentaose → D-glucose + Maltohexaose  (cytosol)
   Genes: SMU105_RS03550

7. Amylomaltase (maltohexaose), EC 2.4.1.25
   Maltose + Maltohexaose → D-glucose + maltoheptaose  (cytosol)
   Genes: SMU105_RS03550

8. Maltodextrin phosphorylase (maltoheptaose), EC 2.4.1.1
   maltoheptaose + hydrogenphosphate ⇌ D-Glucose 1-phosphate + Maltohexaose  (cytosol)
   Genes: SMU105_RS03545

9. 3 phospho D glyceroyl phosphate alpha D glucose 1 phosphate 6 phosphotransferase
   3-Phospho-D-glyceroyl phosphate + D-Glucose 1-phosphate ⇌ 3-Phospho-D-glycerate + Alpha-D-Glucose 1,6-bisphosphate  (cytosol)
   Genes: SMU105_RS02595

10. Maltodextrin phosphorylase (maltopentaose), EC 2.4.1.1
   maltopentaose + hydrogenphosphate ⇌ D-Glucose 1-phosphate + Maltotetraose  (cytosol)
   Genes: SMU105_RS03545

11. Maltodextrin phosphorylase (maltohexaose), EC 2.4.1.1
   Maltohexaose + hydrogenphosphate ⇌ D-Glucose 1-phosphate + maltopentaose  (cytosol)
   Genes: SMU105_RS03545

12. Alpha-Amylase, Extracellular (Strch1 -> Strch2)
   8 Water + starch, structure 1 (1,6-{7[1,4-Glc], 4[1,4-Glc]}) → 8 D-glucose + starch, structure 2 (1,6-{2[1,4-Glc], [1,4-Glc]})  (extracellular space)

13. Oligo-1, 6-Glucosidase (Strch2 ->Strch3), Extracellular
   Water + starch, structure 2 (1,6-{2[1,4-Glc], [1,4-Glc]}) → D-glucose + Maltose  (extracellular space)

14. 1,4-beta-D-Glucan glucohydrolase, EC 3.2.1.21
   cellobiose + Water → 2 D-glucose  (cytosol)
   Genes: SMU105_RS05185

15. beta-fructofuranosidase, EC 3.2.1.26
   Water + Sucrose 6-phosphate → D-Fructose + D-Glucose 6-phosphate  (cytosol)
   Genes: SMU105_RS05905

16. glycogen synthase (ADPGlc), EC 2.4.1.21
   ADP alpha-D-glucoside(2-) → ADP + Glycogen + proton  (cytosol)
   Genes: SMU105_RS03420

17. glycogen phosphorylase
   Glycogen + hydrogenphosphate → D-Glucose 1-phosphate  (cytosol)
   Genes: SMU105_RS03545 or (WP_002268100.1 or WP_002268112.1 or SMU105_RS03415)

18. maltose-6-phosphate hydrolase, EC 3.2.1.122
   Water + Maltose 6-phosphate → D-Glucose 6-phosphate + D-glucose  (cytosol)

19. trehalose-6-phosphate hydrolase, EC 3.2.1.93
   Water + alpha,alpha-Trehalose 6-phosphate → D-Glucose 6-phosphate + D-glucose  (cytosol)
   Genes: SMU105_RS04670